Glycerophospholipid metabolism in an organism or community that the file does not name
Subsystem of GCF_964065435.1_Pediococcus_parvulus_CIRM-BIA2501_protein_gapfilled_noO2_appliedMedium (Shinzen31/content), a genome-scale metabolic model of an organism or community that the file does not name. It holds 10 reactions and 4 genes.
The model file names no subsystems; reactions are grouped by the subsystem or pathway that their identifiers have in BiGG, VMH, KEGG or MetaCyc, so a group may be only a fragment of its pathway.

1. Phosphatidylethanolamine 2-acylhydrolase (rxn06088_c0), EC 3.1.1.4
   Phosphatidylethanolamine + H2O <-> Carboxylic acid + L-2-Lysophosphatidylethanolamine + H+  (cytosol)
   MetaNetX MNXR107290

2. phosphatidylethanolamine 2-acylhydrolase (rxn39320_c0)
   H2O + Phosphatidylethanolamine <-> Fatty acid + H+ + L-2-Lysophosphatidylethanolamine  (cytosol)

3. 2,3-bis-(O-phytanyl)-sn-glycerol 1-phosphate:acceptor oxidoreductase (rxn40163_c0), EC 1.3.99.34
   A + (2S)-2,3-bis{[(3R,7R,11R)-3,7,11,15-tetramethylhexadecyl]oxy}propyl phosphate <-> 2,3-Bis-O-(geranylgeranyl)glycerol 1-phosphate + AH2  (cytosol)
   Rhea 36162; MetaNetX MNXR139786

4. sn-Glycero-3-phosphocholine glycerophosphohydrolase (rxn00758_c0), EC 3.1.4.2, 3.1.4.46
   Glycerophosphocholine + H2O -> Choline + H+ + Glycerol-3-phosphate  (cytosol)
   Genes: WP_057783451.1 or WP_367364970.1

5. CTP:sn-glycerol-3-phosphate cytidylyltransferase (rxn00621_c0), EC 2.7.7.39
   CTP + Glycerol-3-phosphate -> PPi + CDPglycerol  (cytosol)
   Genes: WP_057784569.1

6. Phosphatidylglycerol cholinephosphohydrolase (rxn39318_c0)
   H2O + Phosphatidylglycerol <-> 1,2-Diacyl-sn-glycerol + H+ + Glycerol-3-phosphate  (cytosol)

7. sn-Glycerol-3-phosphate:NAD+ 2-oxidoreductase (rxn00611_c0), EC 1.1.1.8, 1.1.1.94
   NAD + Glycerol-3-phosphate <-> NADH + H+ + Glycerone-phosphate  (cytosol)
   Genes: WP_260266940.1

8. sn-Glycerol-3-phosphate:NADP+ 2-oxidoreductase (rxn00612_c0), EC 1.1.1.94
   NADP + Glycerol-3-phosphate <-> NADPH + H+ + Glycerone-phosphate  (cytosol)
   Genes: WP_260266940.1

9. CTP:1,2-diacyl-sn-glycerol 3-phosphotransferase (rxn16789_c0), EC 2.7.1.174
   CTP + 1,2-Diacyl-sn-glycerol <-> H+ + CDP + 1,2-diacyl-sn-glycerol 3-phosphate  (cytosol)
   Rhea 25951; MetaNetX MNXR113341

10. sn-Glycero-3-phosphoethanolamine glycerophosphohydrolase (rxn01073_c0), EC 3.1.4.2, 3.1.4.46
   Glycerophosphoethanolamine + H2O -> Aminoethanol + H+ + Glycerol-3-phosphate  (cytosol)
   Genes: WP_057783451.1 or WP_367364970.1

Genes: WP_057783451.1, WP_367364970.1, WP_057784569.1, WP_260266940.1